Oxidative Phosphorylation in Yersinia enterocolitica subsp. enterocolitica 8081
Subsystem of KBase model GCF_000009345.1, a genome-scale metabolic model of Yersinia enterocolitica subsp. enterocolitica 8081. It holds 15 reactions and 34 genes.
The model file names no subsystems; reactions are grouped by the subsystem or pathway that their identifiers have in BiGG, VMH, KEGG or MetaCyc, so a group may be only a fragment of its pathway.

1. hydrogenase (ubiquinone-8: 2 protons) (rxn10118_c0), EC 1.18.99.1
   2 H+ [cytosol] + H2 [cytosol] + Ubiquinone-8 [cytosol] -> 2 H+ [extracellular space] + Ubiquinol-8 [cytosol]
   Genes: (YE3609 and YE3606) or (YE2804 and YE2471 and YE2939)

2. succinate dehyrdogenase (rxn10126_c0)
   FADH2 + Ubiquinone-8 -> FAD + H+ + Ubiquinol-8  (cytosol)
   Genes: (YE0364 and YE2945 and YE0363 and YE2946) or YE2948 or YE2947

3. quinone reductase (rxn08976_c0), EC 1.6.5.2, 1.6.5.3
   NADH + H+ + 2-Demethylmenaquinone 8 -> NAD + 2-Demethylmenaquinol 8  (cytosol)
   Genes: YE1707

4. Glucose dehydrogenase (ubiquinone-8 as acceptor) (rxn10116_c0)
   H2O [cytosol] + D-Glucose [cytosol] + Ubiquinone-8 [extracellular space] -> H+ [cytosol] + GLCN [cytosol] + Ubiquinol-8 [extracellular space]
   Genes: YE0966

5. NAD(P) transhydrogenase (rxn10125_c0), EC 1.6.1.1
   NADH [cytosol] + NADP [cytosol] + 2 H+ [extracellular space] <-> NAD [cytosol] + NADPH [cytosol] + 2 H+ [cytosol]
   Genes: (YE2078 and YE2077) or YE0134

6. formate dehydrogenase (quinone-8: 2 protons) (rxn10114_c0), EC 1.2.2.1
   Formate [cytosol] + 3 H+ [cytosol] + Ubiquinone-8 [cytosol] -> CO2 [cytosol] + 2 H+ [extracellular space] + Ubiquinol-8 [cytosol]
   Genes: YE4133 and YE2810 and YE4134

7. Trimethylamine N-oxide reductase (demethylmenaquinol 8) (rxn10128_c0)
   H+ [cytosol] + (CH3)3NO [cytosol] + 2-Demethylmenaquinol 8 [extracellular space] <-> H2O [cytosol] + (CH3)3N [cytosol] + 2-Demethylmenaquinone 8 [extracellular space]
   Genes: YE1444 or YE1445

8. Trimethylamine N-oxide reductase (menaquinol 8) (rxn10127_c0)
   H+ [cytosol] + (CH3)3NO [cytosol] + Menaquinol 8 [extracellular space] <-> H2O [cytosol] + (CH3)3N [cytosol] + Menaquinone 8 [extracellular space]
   Genes: YE1444 or YE1445

9. Nitrate reductase (Ubiquinol-8) (rxn10120_c0), EC 1.7.99.4
   2 H+ [cytosol] + Nitrate [cytosol] + Ubiquinol-8 [cytosol] -> H2O [cytosol] + 2 H+ [extracellular space] + Nitrite [cytosol] + Ubiquinone-8 [cytosol]
   Genes: YE1156 or (YE1158 and YE1157)

10. Nitrate reductase (Menaquinol-8) (rxn10121_c0)
   2 H+ [cytosol] + Nitrate [cytosol] + Menaquinol 8 [cytosol] <-> H2O [cytosol] + 2 H+ [extracellular space] + Nitrite [cytosol] + Menaquinone 8 [cytosol]
   Genes: YE3965 or YE1156

11. NADH dehydrogenase (menaquinone-8 & 0 protons) (rxn08971_c0), EC 1.6.5.3
   NADH + H+ + Menaquinone 8 -> NAD + Menaquinol 8  (cytosol)
   Genes: YE1707

12. cytochrome oxidase bd (menaquinol-8: 2 protons) (rxn10806_c0)
   0.5 O2 [cytosol] + 2 H+ [cytosol] + Menaquinol 8 [cytosol] -> H2O [cytosol] + 2 H+ [extracellular space] + Menaquinone 8 [cytosol]
   Genes: YE3141 or (YE2471 and YE2939) or YE3143 or (YE2472 and YE2938) or YE2948 or YE3144 or YE3142

13. glycerol-3-phosphate dehydrogenase (menaquinone-8) (rxn08557_c0), EC 1.1.99.5
   Glycerol-3-phosphate + Menaquinone 8 -> Glycerone-phosphate + Menaquinol 8  (cytosol)
   Genes: YE4008 or (YE0212 and YE0213)

14. Hydrogenase (menaquinone8: 2 protons) (rxn10119_c0), EC 1.18.99.1
   2 H+ [cytosol] + H2 [cytosol] + Menaquinone 8 [cytosol] -> 2 H+ [extracellular space] + Menaquinol 8 [cytosol]
   Genes: YE3609 and YE3606

15. Hydrogenase (Demethylmenaquinone-8: 2 protons) (rxn10117_c0), EC 1.18.99.1
   2 H+ [cytosol] + H2 [cytosol] + 2-Demethylmenaquinone 8 [cytosol] -> 2 H+ [extracellular space] + 2-Demethylmenaquinol 8 [cytosol]
   Genes: YE3609 and YE3606